One subsystem of 35703.153 (emmamglass/ProbioticsAndWomensHealth), a genome-scale metabolic model of Citrobacter amalonaticus: 20 reactions and 25 genes.
The model file names no subsystems; reactions are grouped by the subsystem or pathway that their identifiers have in BiGG, VMH, KEGG or MetaCyc, so a group may be only a fragment of its pathway.
The model names genes by KEGG entries, such as caf:AL524_20365. These are probably homologs, not this organism's own genes.

- UDP-2,3-bis(3-hydroxytetradecanoyl)glucosamine + H2O -> Lipid X + 2 H+ + UMP in the cytosol. Udp-2,3-Diacylglucosamine Pyrophosphatase (EC 3.6.1.54), encoded by caf:AL524_20365.
- UDP-2,3-bis(3-hydroxytetradecanoyl)glucosamine + Lipid X <-> Lipid A disaccharide + UDP in the cytosol. Udp-2,3-Bis(3-Hydroxytetradecanoyl)Glucosamine:2,3-Bis-(3-Hydroxytetradecanoyl)-Alpha-D-Glucosaminyl-1-Phosphate 2,3-Bis(3-Hydroxytetradecanoyl)-Glucosaminyltransferase (EC 2.4.1.182), encoded by caf:AL524_21555 or bacc:BRDCF_p905.
- ATP + Lipid A disaccharide <-> ADP + H+ + Lipid IV(A) in the cytosol. Lipid-A 4'-Kinase (EC 2.7.1.130), encoded by nco:AAW31_10885 or caf:AL524_18020.
- Lipid IV(A) + CMP-KDO <-> KDO-lipid IV(A) + CMP + H+ in the cytosol. Cmp-3-Deoxy-D-Manno-Oct-2-Ulosonate:Lipid Iva 3-Deoxy-D-Manno-Oct-2-Ulosonate Transferase (EC 2.4.99.12), encoded by caf:AL524_02390 or hor:Hore_18890 or hhl:Halha_2401.
- CMP-KDO + KDO-lipid IV(A) <-> kdo2-lipid iva + CMP + H+ in the cytosol. Cmp-3-Deoxy-D-Manno-Oct-2-Ulosonate:(Kdo)-Lipid Iva 3-Deoxy-D-Manno-Oct-2-Ulosonate Transferase (EC 2.4.99.13), encoded by caf:AL524_02390 or hor:Hore_18890 or hhl:Halha_2401.
- kdo2-lipid iva + Dodecanoyl-ACP <-> Lauroyl-KDO2-lipid IV(A) + ACP in the cytosol. LAUROYLACYLTRAN-RXN (EC 2.3.1.-, 2.3.1.241), encoded by rox:BV494_09835 or caf:AL524_17080.
- kdo2-lipid a + ACP <-> Lauroyl-KDO2-lipid IV(A) + Myristoyl-ACP in the cytosol. Endotoxin Synthesis (myristoyl transferase) (EC 2.3.1.-), encoded by btrh:F543_17070 or caf:AL524_13310.
- UDP-2,3-bis(3-hydroxytetradecanoyl)glucosamine + ACP <-> UDP-3-O-(beta-hydroxymyristoyl)-D-glucosamine + HMA in the cytosol. (3R)-3-Hydroxymyristoyl-[Acyl-Carrier Protein]:Udp-3-O-[(3R)-3-Hydroxymyristoyl]-Alpha-D-Glucosamine N-Acetyltransferase (EC 2.3.1.191), encoded by caf:AL524_21570.
- H2O + UDP-3-O-(beta-hydroxymyristoyl)-N-acetylglucosamine <-> Acetate + UDP-3-O-(beta-hydroxymyristoyl)-D-glucosamine in the cytosol. LpxC deacetylase (EC 3.5.1.108), encoded by efe:EFER_0118.
- UDP-N-acetylglucosamine + H+ + HMA <-> UDP-3-O-(beta-hydroxymyristoyl)-N-acetylglucosamine + ACP in the cytosol. (R)-3-Hydroxytetradecanoly-[Acyl-Carrier-Protein]:Udp-N-Acetyl-Glucosamine 3-O-(3-Hydroxytetradecanoyl)Transferase (EC 2.3.1.129), encoded by caf:AL524_21560.
- Sedoheptulose7-phosphate <-> D-Glycero-D-manno-heptose7-phosphate in the cytosol. sedoheptulose 7-phosphate isomerase (EC 5.3.1.28), encoded by adi:B5T_03502 or caf:AL524_21365.
- D-Glycero-D-manno-heptose7-phosphate + ATP <-> D-Glycero-D-manno-heptose1-7-bisphosphate + ADP + H+ in the cytosol. D-glycero-D-manno-heptose 7-phosphate kinase (EC 2.7.1.167), encoded by caf:AL524_23190.
- H2O + D-Glycero-D-manno-heptose1-7-bisphosphate <-> Phosphate + D-Glycero-D-manno-heptose1-phosphate in the cytosol. D-Glycero-Beta-D-Manno-Heptose 1,7-Bisphosphate 7-Phosphohydrolase (EC 3.1.3.82), encoded by cjz:M635_02805 or caf:AL524_21460.
- D-Glycero-D-manno-heptose1-phosphate + ATP -> ADP-D-glycero-D-manno-heptose + PPi in the cytosol. D-glycero-D-manno-hepose 1-phosphate adenyltransferase (EC 2.7.7.70), encoded by caf:AL524_23190.
- ADP-D-glycero-D-manno-heptose <-> ADP-L-glycero-D-manno-heptose in the cytosol. ADP-D-glycero-D-manno-heptose 6-epimerase (EC 5.1.3.20), encoded by caf:AL524_02320.
- Sedoheptulose7-phosphate <-> (5R)-5-[(1R)-1-hydroxy-2-(phosphonatooxy)ethyl]-alpha-D-lyxopyranose in the cytosol. D-glycero-alpha-D-manno-heptose 7-phosphate aldose-ketose-isomerase (EC 5.3.1.28), encoded by adi:B5T_03502 or caf:AL524_21365.
- (5R)-5-[(1R)-1-hydroxy-2-(phosphonatooxy)ethyl]-1-O-phosphonato-alpha-D-lyxopyranose + H2O <-> 1-O-phosphonato-D-glycero-alpha-D-manno-heptopyranose + Phosphate in the cytosol. D-Glycero-Alpha-D-Manno-Heptose 1,7-Bisphosphate 7-Phosphohydrolase (EC 3.1.3.83), encoded by cjz:M635_02805 or caf:AL524_21460.
- H2O + Phosphoenolpyruvate + D-Arabinose5-phosphate -> Phosphate + 3-Deoxy-D-manno-octulosonate8-phosphate in the cytosol. 2-Dehydro-3-deoxy-D-octonate-8-phosphate (EC 2.5.1.55, 4.1.2.16), encoded by caf:AL524_13925.
- 3-Deoxy-D-manno-octulosonate8-phosphate + H2O -> Phosphate + KDO in the cytosol. 3-Deoxy-Manno-Octulosonate-8-Phosphatase (EC 3.1.3.45), encoded by caf:AL524_24000 or era:ERE_05920.
- KDO + CTP -> CMP-KDO + PPi + H+ in the cytosol. CTP:3-deoxy-D-manno-octulosonate cytidylyltransferase (EC 2.7.7.38), encoded by caf:AL524_18005.

Subsystem: Lipopolysaccharide biosynthesis